Folate biosynthesis in Flexistipes sinusarabici (strain DSM 4947 / MAS 10)
Subsystem of Path2Models BMID000000140338, a genome-scale metabolic model of Flexistipes sinusarabici (strain DSM 4947 / MAS 10). It holds 13 reactions and 10 genes.
The model assigns no subsystems; reactions are grouped by the KEGG pathway of their KEGG reaction, so a group may be only a fragment of its pathway. Arrows are two-way because the pipeline did not curate directions.

1. chorismate:L-glutamine aminotransferase, EC 2.6.1.85
   chorismate(2-) + L-glutamine zwitterion <-> 4-amino-4-deoxychorismate(1-) + L-glutamate  (intracellular)
   Genes: Flexsi_0944
   KEGG R01716

2. 4-amino-4-deoxychorismate pyruvate-lyase, EC 4.1.3.38
   H(+) + pyruvate + 4-aminobenzoate <-> 4-amino-4-deoxychorismate(1-)  (intracellular)
   Genes: Flexsi_0943
   KEGG R05553

3. Tetrahydrofolyl-[Glu](n):L-glutamate gamma-ligase (ADP-forming), EC 6.3.2.17
   Tetrahydrofolyl-[Glu](n) + ATP + L-glutamate <-> Tetrahydrofolyl-[Glu](n) + ADP + phosphate  (intracellular)
   Genes: Flexsi_0818
   KEGG R04241

4. Tetrahydrofolate:L-glutamate gamma-ligase (ADP-forming), EC 6.3.2.17
   ATP + (6S)-5,6,7,8-tetrahydrofolate + L-glutamate <-> a tetrahydrofolate-glutamate + ADP + phosphate  (intracellular)
   Genes: Flexsi_0818
   KEGG R00942

5. 7,8-dihydropteroate:L-glutamate ligase (ADP-forming), EC 6.3.2.12, 6.3.2.17
   H(+) + dihydrofolate(2-) + ADP + phosphate <-> ATP + L-glutamate + 7,8-dihydropteroate  (intracellular)
   Genes: Flexsi_0818
   KEGG R02237

6. 2-amino-4-hydroxy-6-hydroxymethyl-7,8-dihydropteridine-diphosphate:4-aminobenzoate 2-amino-4-hydroxydihydropteridine-6-methenyltransferase, EC 2.5.1.15
   2-Amino-4-hydroxy-6-hydroxymethyl-7,8-dihydropteridine diphosphate + 4-aminobenzoate <-> diphosphate(3-) + 7,8-dihydropteroate  (intracellular)
   Genes: Flexsi_0970
   KEGG R03067

7. 2-amino-4-hydroxy-6-hydroxymethyl-7,8-dihydropteridine:4-aminobenzoate 2-amino-4-hydroxydihydropteridine-6-methenyltransferase, EC 2.5.1.15
   H2O + 7,8-dihydropteroate <-> 4-aminobenzoate + 2-amino-6-(hydroxymethyl)-7,8-dihydropteridin-4-ol  (intracellular)
   Genes: Flexsi_0970
   KEGG R03066

8. ATP:2-amino-4-hydroxy-6-hydroxymethyl-7,8-dihydropteridine 6'-pyrophosphotransferase, EC 2.7.6.3
   H(+) + 2-Amino-4-hydroxy-6-hydroxymethyl-7,8-dihydropteridine diphosphate + AMP <-> ATP + 2-amino-6-(hydroxymethyl)-7,8-dihydropteridin-4-ol  (intracellular)
   Genes: Flexsi_1468
   KEGG R03503

9. GTP 8,9-lyase (cyclic pyranopterin monophosphate-forming), EC 4.1.99.18
   H2O + GTP <-> diphosphate(3-) + cyclic pyranopterin monophosphate hydrate  (intracellular)
   Genes: Flexsi_0637 or Flexsi_1811
   KEGG R09394

10. R09395
   cyclic pyranopterin monophosphate hydrate + 2 a sulfur acceptor <-> Molybdopterin  (intracellular)
   Genes: Flexsi_1297
   KEGG R09395

11. 7-carboxy-7-carbaguanine:ammonia ligase (ADP-forming), EC 6.3.4.20
   H(+) + H2O + 7-cyano-7-deazaguanine + ADP + phosphate <-> NH4(+) + ATP + 7-carboxy-7-deazaguanine  (intracellular)
   Genes: Flexsi_1084
   KEGG R09978

12. 2-amino-4-hydroxy-6-(erythro-1,2,3-trihydroxypropyl) dihydropteridine triphosphate lyase, EC 4.2.3.12
   H(+) + triphosphate(4-) + 6-pyruvoyl-5,6,7,8-tetrahydropterin <-> H(+) + 7,8-dihydroneopterin 3'-triphosphate(4-)  (intracellular)
   Genes: Flexsi_1210
   KEGG R04286

13. 7,8-dihydroneopterin 3'-triphosphate acetaldehyde-lyase (6-carboxy-5,6,7,8-tetrahydropterin and triphosphate-forming), EC 4.1.2.50
   H(+) + H2O + 7,8-dihydroneopterin 3'-triphosphate(4-) <-> 2 H(+) + 6-carboxy-5,6,7,8-tetrahydropterin + triphosphate(4-) + acetaldehyde  (intracellular)
   Genes: Flexsi_1210
   KEGG R09959